Geraniol degradation in Alteromonas macleodii (strain Balearic Sea AD45)
Subsystem of Path2Models BMID000000142323, a genome-scale metabolic model of Alteromonas macleodii (strain Balearic Sea AD45). It holds 11 reactions and 10 genes.
The model assigns no subsystems; reactions are grouped by the KEGG pathway of their KEGG reaction, so a group may be only a fragment of its pathway. Arrows are two-way because the pipeline did not curate directions.

- 2 H(+) + 3-(4-methylpent-3-en-1-yl)pent-2-enedioyl-CoA + ADP + phosphate <=> ATP + bicarbonate + Geranoyl-CoA in the intracellular. Geranoyl-CoA:carbon-dioxide ligase (ADP-forming) (EC 6.4.1.5), encoded by AMBAS45_14990 or AMBAS45_15000. KEGG R03494.
- AH2 + Geranoyl-CoA <=> citronellyll-CoA + an oxidized electron acceptor in the intracellular. R08089 (EC 1.3.99.-), encoded by AMBAS45_14980. KEGG R08089.
- H2O + 3-(4-methylpent-3-en-1-yl)pent-2-enedioyl-CoA <=> 3-hydroxy-3-(4-methylpent-3-en-1-yl)glutaryl-CoA(5-) in the intracellular. 3-(4-methylpent-3-en-1-yl)-pent-2-enedioyl-CoA hydro-lyase (EC 4.2.1.57), encoded by AMBAS45_14995. KEGG R03493.
- 4 H(+) + acetate + 7-methyl-3-oxooct-6-enoyl-CoA OK <=> 4 H(+) + 3-hydroxy-3-(4-methylpent-3-en-1-yl)glutaryl-CoA(5-) in the intracellular. 3-hydroxy-3-(4-methylpent-3-en-1-yl)glutaryl-CoA acetate-lyase (7-methyl-3-oxooct-6-enoyl-CoA-forming) (EC 4.1.3.26, 4.1.3.4), encoded by AMBAS45_08200. KEGG R08090.
- H2O + (2E)-5-methylhexa-2,4-dienoyl-CoA <=> 3-hydroxy-5-methylhex-4-enoyl-CoA in the intracellular. 3-hydroxy-5-methylhex-4-enoyl-CoA hydro-lyase (EC 4.2.1.-, 4.2.1.17), encoded by AMBAS45_02605 or AMBAS45_06015 or AMBAS45_12430 or AMBAS45_13925. KEGG R08093.
- H(+) + NADH(2-) + 5-methyl-3-oxo-4-hexenoyl-CoA <=> 3-hydroxy-5-methylhex-4-enoyl-CoA + NAD(+) in the intracellular. 3-hydroxy-5-methylhex-4-enoyl-CoA:NAD+ oxidoreductase (EC 1.1.1.35), encoded by AMBAS45_02605 or AMBAS45_06015. KEGG R08094.
- H2O + (R)-(+)-citronellal + NAD(+) <=> H(+) + H(+) + NADH(2-) + citronellate in the intracellular. R08087 (EC 1.2.1.-), encoded by AMBAS45_15010. KEGG R08087.
- H2O + (S)-(-)-citronellal + NAD(+) <=> H(+) + H(+) + NADH(2-) + citronellate in the intracellular. R08096 (EC 1.2.1.-), encoded by AMBAS45_15010. KEGG R08096.
- (R)-(+)-citronellol + NAD(+) <=> H(+) + NADH(2-) + (R)-(+)-citronellal in the intracellular. alcohol dehydrogenase [NAD(P)+] (EC 1.1.1.-), encoded by AMBAS45_15010. KEGG R10125.
- H(+) + (R)-(+)-citronellal + NADPH <=> NADP(+) + (R)-(+)-citronellol in the intracellular. R08084 (EC 1.1.1.183), encoded by AMBAS45_15010. KEGG R08084.
- H(+) + NADH(2-) + (S)-(-)-citronellal <=> NAD(+) + (S)-(-)-citronellol in the intracellular. alcohol dehydrogenase [NAD(P)+] (EC 1.1.1.-), encoded by AMBAS45_15010. KEGG R10126.